One subsystem of Gut microbiome atlas model msp_1088, a genome-scale metabolic model of Sutterella sp. UBA1442 (metagenomic species pangenome msp_1088): 3 reactions.
The model file names no subsystems; reactions are grouped by the subsystem or pathway that their identifiers have in BiGG, VMH, KEGG or MetaCyc, so a group may be only a fragment of its pathway.

- UDP-glucose <=> UDP-galactose in the cytosol. UDPglucose 4-epimerase (EC 5.1.3.2), no gene assigned.
- UDP-galactose <=> UDP-D-galacto-1,4-furanose in the cytosol. UDP-D-galactopyranose furanomutase (EC 5.4.99.9), no gene assigned.
- ATP + D-Tagatose 6-phosphate => ADP + D-Tagatose 1,6-biphosphate in the cytosol. ATP:D-tagatose-6-phosphate 1-phosphotransferase (EC 2.7.1.11, 2.7.1.144, 2.7.1.145, 2.7.1.56), no gene assigned.

Subsystem: Galactose metabolism